One subsystem of AGORA2 Enterococcus mundtii crl1656, a genome-scale metabolic model of Enterococcus mundtii crl1656, version 2.01: 6 reactions.

reaction | equation | compartment | EC | gene rule | PMID
Cobinamide adenyltransferase | ATP + Cobinamide + H+ <=> Adenosyl cobinamide + triphosphate(5-) | cytosol | 2.5.1.17 | - | -
Adenosyl cobinamide kinase | Adenosyl cobinamide + ATP => Adenosyl cobinamide phosphate + ADP + H+ | cytosol | 2.7.1.156 | - | -
Adenosyl cobinamide phosphate guanyltransferase | Adenosyl cobinamide phosphate + GTP + H+ => Adenosine-GDP-cobinamide + Diphosphate | cytosol | 2.7.1.156 | - | -
Adenosylcobalamin 5-phosphate synthase | Adenosine-GDP-cobinamide + N1-(alpha-D-ribosyl)-5,6-dimethylbenzimidazole => Adenosylcobalamin + GMP + H+ | cytosol | 3.1.3.73 | - | -
Oxygen Independent coproporphyrinogen-III oxidase | 2 S-Adenosyl-L-methionine + Coproporphyrinogen III => 2 CO2 + 2 5-Deoxyadenosine + 2 L-methionine + Protoporphyrinogen IX | cytosol | 1.3.99.22 | - | -
alpha-ribazole 5-phosphate phosphatase | N1-(5-Phospho-alpha-D-ribosyl)-5,6-dimethylbenzimidazole + H2O => phosphate + N1-(alpha-D-ribosyl)-5,6-dimethylbenzimidazole | cytosol | 3.1.3.- | - | -

Subsystem: Vitamin B12 metabolism